# 2-Oxocarboxylic acid metabolism - Gardnerella vaginalis HMP9231
KEGG pathway gvh01210
Organism: Gardnerella vaginalis HMP9231 (Prokaryotes > Bacteria > Actinomycetota > Gardnerella)
Projected from a reference pathway through KEGG orthologs, so not all of it need apply to this organism.
Class: Pathway map

2-Oxocarboxylic acids, also called 2-oxo acids and alpha-keto acids, are the most elementary set of metabolites that includes pyruvate (2-oxopropanoate), 2-oxobutanoate, oxaloacetate (2-oxosuccinate) and 2-oxoglutarate. This diagram illustrates the architecture of chain extension and modification reaction modules for 2-oxocarboxylic acids. The chain extension module RM001 is a tricarboxylic pathway where acetyl-CoA derived carbon is used to extend the chain length by one. The chain modification modules RM002 (including RM032) and RM033, together with a reductive amination step (RC00006 or RC00036), generate basic and branched-chain amino acids, respectively. The modification module RM030 is used in the biosynthesis of glucosinolates, a class of plant secondary metabolites, for conversion to oxime followed by addition of thio-glucose moiety. Furthermore, the chain extension from 2-oxoadipate to 2-oxosuberate is followed by coenzyme B biosynthesis in methonogenic archaea.

Reactions
  Pyruvate => (S)-2-Acetolactate. (S)-2-Acetolactate + CO2 <=> 2 Pyruvate (R00226, EC 2.2.1.6). Catalysed by acetolactate synthase I/II/III large subunit: HMPREF9231_0674.
  3-Methyl-2-oxobutanoic acid <=> L-Valine. L-Valine + 2-Oxoglutarate <=> 3-Methyl-2-oxobutanoic acid + L-Glutamate (R01214, EC 2.6.1.42). Catalysed by branched-chain amino acid aminotransferase: ilvE (HMPREF9231_0841).
  2-Oxobutanoate => (S)-2-Aceto-2-hydroxybutanoate. Pyruvate + 2-Oxobutanoate <=> (S)-2-Aceto-2-hydroxybutanoate + CO2 (R08648, EC 2.2.1.6). Catalysed by acetolactate synthase I/II/III large subunit: HMPREF9231_0674.
  (S)-3-Methyl-2-oxopentanoic acid <=> L-Isoleucine. L-Isoleucine + 2-Oxoglutarate <=> (S)-3-Methyl-2-oxopentanoic acid + L-Glutamate (R02199, EC 2.6.1.42). Catalysed by branched-chain amino acid aminotransferase: ilvE.
  4-Phospho-L-aspartate => L-Aspartate 4-semialdehyde. L-Aspartate 4-semialdehyde + Orthophosphate + NADP+ <=> 4-Phospho-L-aspartate + NADPH + H+ (R02291, EC 1.2.1.11). Catalysed by aspartate-semialdehyde dehydrogenase: asd (HMPREF9231_1322).
  2-Oxoglutarate <=> L-Glutamate. L-Alanine + 2-Oxoglutarate <=> Pyruvate + L-Glutamate (R00258, EC 2.6.1.2). Catalysed by alanine-synthesizing transaminase: HMPREF9231_0108.
  Links 2-Oxoglutarate + L-Phenylalanine and L-Glutamate + Phenylpyruvate. L-Phenylalanine + 2-Oxoglutarate <=> Phenylpyruvate + L-Glutamate (R00694, EC 2.6.1.1). Catalysed by aspartate aminotransferase: HMPREF9231_1230.
  Links 2-Oxoglutarate + L-Tyrosine and L-Glutamate + 3-(4-Hydroxyphenyl)pyruvate. L-Tyrosine + 2-Oxoglutarate <=> 3-(4-Hydroxyphenyl)pyruvate + L-Glutamate (R00734, EC 2.6.1.1). Catalysed by aspartate aminotransferase: HMPREF9231_1230.
  2-Oxobutanoate <=> (S)-2-Aminobutanoate. (S)-2-Aminobutanoate + 2-Oxoglutarate <=> 2-Oxobutanoate + L-Glutamate (R10991, EC 2.6.1.42). Catalysed by branched-chain amino acid aminotransferase: ilvE.
  Oxaloacetate <=> L-Aspartate. L-Aspartate + 2-Oxoglutarate <=> Oxaloacetate + L-Glutamate (R00355, EC 2.6.1.1). Catalysed by aspartate aminotransferase: HMPREF9231_1230.
  4-Methyl-2-oxopentanoate <=> L-Leucine. L-Leucine + 2-Oxoglutarate <=> 4-Methyl-2-oxopentanoate + L-Glutamate (R01090, EC 2.6.1.42). Catalysed by branched-chain amino acid aminotransferase: ilvE.
  Links 2-Oxo-5-methylthiopentanoic acid and Homomethionine. 2-Oxo-5-methylthiopentanoic acid + L-Amino acid <=> Homomethionine + 2-Oxo acid (R08622, EC 2.6.1.-). Catalysed by branched-chain amino acid aminotransferase: ilvE.
  Links 2-Oxo-6-methylthiohexanoic acid and Dihomomethionine. 2-Oxo-6-methylthiohexanoic acid + L-Amino acid <=> Dihomomethionine + 2-Oxo acid (R08626, EC 2.6.1.-). Catalysed by branched-chain amino acid aminotransferase: ilvE.

Related pathways
  Arginine biosynthesis; Alanine, aspartate and glutamate metabolism; Glycine, serine and threonine metabolism; Cysteine and methionine metabolism; Valine, leucine and isoleucine biosynthesis; Lysine biosynthesis; Pyruvate metabolism; Propanoate metabolism; Methane metabolism
